One subsystem of Lactobacillus delbrueckii subsp. delbrueckii strain TUA4408L (Tjmoutinho/Lactobacillus), a genome-scale metabolic model of Lactobacillus delbrueckii subsp. delbrueckii: 3 reactions and 3 genes.
The model file names no subsystems; reactions are grouped by the subsystem or pathway that their identifiers have in BiGG, VMH, KEGG or MetaCyc, so a group may be only a fragment of its pathway.

- L-Glutamate <-> D-Glutamate in the cytosol. glutamate racemase (EC 5.1.1.3), encoded by 83684_._7_._peg_._1544 or 83684_._7_._peg_._63.
- ATP + D-Glutamate + UDP-N-acetylmuramoyl-L-alanine -> ADP + Phosphate + H+ + UDP-N-acetylmuramoyl-L-alanyl-D-glutamate in the cytosol. UDP-N-acetylmuramoyl-L-alanine:D-glutamate ligase(ADP-forming) (EC 6.3.2.9), encoded by 83684_._7_._peg_._1757.
- ATP + L-Alanine + UDP-MurNAc -> ADP + Phosphate + H+ + UDP-N-acetylmuramoyl-L-alanine in the cytosol. UDP-N-acetylmuramate:L-alanine ligase (ADP-forming) (EC 6.3.2.8), no gene assigned.

Subsystem: D-Glutamine and D-glutamate metabolism